A KEGG organism pathway
Organism: Paracoccidioides lutzii Pb01 (Eukaryotes > Fungi > Ascomycetes > Eurotiomycetes)
Projected from a reference pathway through KEGG orthologs, so not all of it need apply to this organism.
Only part of this genome's gene assignments is listed here.

## Reaction sequence 1
1. Glycine => 5-Aminolevulinate. Succinyl-CoA + Glycine <=> 5-Aminolevulinate + CoA + CO2 (R00830, EC 2.3.1.37). Catalysed by 5-aminolevulinate synthase: PAAG_00397.
2. 5-Aminolevulinate => Porphobilinogen. 2 5-Aminolevulinate <=> Porphobilinogen + 2 H2O (R00036, EC 4.2.1.24). Catalysed by porphobilinogen synthase: PAAG_00299.
3. Porphobilinogen => Hydroxymethylbilane. 4 Porphobilinogen + H2O <=> Hydroxymethylbilane + 4 Ammonia (R00084, EC 2.5.1.61). Catalysed by hydroxymethylbilane synthase: PAAG_02418.
4. Hydroxymethylbilane => Uroporphyrinogen III. Hydroxymethylbilane <=> Uroporphyrinogen III + H2O (R03165, EC 4.2.1.75). Catalysed by uroporphyrinogen-III synthase: PAAG_05032.
5. Uroporphyrinogen III => Coproporphyrinogen III. Uroporphyrinogen III <=> Coproporphyrinogen III + 4 CO2 (R03197, EC 4.1.1.37). Catalysed by uroporphyrinogen decarboxylase: PAAG_00799.
6. Coproporphyrinogen III => Protoporphyrinogen IX. Coproporphyrinogen III + Oxygen <=> Protoporphyrinogen IX + 2 CO2 + 2 H2O (R03220, EC 1.3.3.3). Catalysed by coproporphyrinogen III oxidase: PAAG_08013.
7. Protoporphyrinogen IX => Protoporphyrin. Protoporphyrinogen IX + 3 Oxygen <=> Protoporphyrin + 3 Hydrogen peroxide (R03222, EC 1.3.3.4). Catalysed by protoporphyrinogen/coproporphyrinogen III oxidase: PAAG_01134.
8. Protoporphyrin => Heme. Protoporphyrin + Fe2+ <=> Heme + 2 H+ (R00310, EC 4.98.1.1). Catalysed by protoporphyrin/coproporphyrin ferrochelatase: PAAG_08770.

## Reaction sequence 2 (genes listed for only part of it)
1. 4-Hydroxybenzoate + all-trans-Polyprenyl diphosphate => 4-Hydroxy-3-polyprenylbenzoate. all-trans-Polyprenyl diphosphate + 4-Hydroxybenzoate <=> 4-Hydroxy-3-polyprenylbenzoate + Diphosphate (R05000, EC 2.5.1.39). Catalysed by 4-hydroxybenzoate polyprenyltransferase: PAAG_07489.
2. 4-Hydroxy-3-polyprenylbenzoate => 3,4-Dihydroxy-5-polyprenylbenzoate. 4-Hydroxy-3-polyprenylbenzoate + 2 Reduced [2Fe-2S] ferredoxin + Oxygen + 2 H+ <=> 3,4-Dihydroxy-5-polyprenylbenzoate + 2 Oxidized [2Fe-2S] ferredoxin + H2O (R08770, EC 1.14.15.45). Catalysed by 4-hydroxy-3-polyprenylbenzoate 5-hydroxylase / 2-methoxy-6-polyprenylphenol 4-hydroxylase: PAAG_07027.
3. 3,4-Dihydroxy-5-polyprenylbenzoate => 3-Methoxy-4-hydroxy-5-polyprenylbenzoate. 3,4-Dihydroxy-5-polyprenylbenzoate + S-Adenosyl-L-methionine <=> 3-Methoxy-4-hydroxy-5-polyprenylbenzoate + S-Adenosyl-L-homocysteine (R08771, EC 2.1.1.114). Catalysed by polyprenyldihydroxybenzoate methyltransferase / 3-demethylubiquinol 3-O-methyltransferase: PAAG_07075.
4. 3-Methoxy-4-hydroxy-5-polyprenylbenzoate => 2-Polyprenyl-6-methoxyphenol. 3-Methoxy-4-hydroxy-5-polyprenylbenzoate <=> 2-Polyprenyl-6-methoxyphenol + CO2 (R08772, EC 4.1.1.130). Catalysed by 4-hydroxy-3-methoxy-5-polyprenylbenzoate decarboxylase: PAAG_05904.
5. 2-Polyprenyl-6-methoxyphenol => 2-Methoxy-6-all-trans-polyprenyl-1,4-benzoquinol. 2-Polyprenyl-6-methoxyphenol + 2 Reduced [2Fe-2S] ferredoxin + Oxygen + 2 H+ <=> 2-Methoxy-6-all-trans-polyprenyl-1,4-benzoquinol + 2 Oxidized [2Fe-2S] ferredoxin + H2O (R13426, EC 1.14.15.46). Catalysed by 4-hydroxy-3-polyprenylbenzoate 5-hydroxylase / 2-methoxy-6-polyprenylphenol 4-hydroxylase: PAAG_07027.
6. 2-Methoxy-6-all-trans-polyprenyl-1,4-benzoquinol => 5-Methoxy-2-methyl-3-(all-trans-polyprenyl)benzene-1,4-diol. S-Adenosyl-L-methionine + 2-Methoxy-6-all-trans-polyprenyl-1,4-benzoquinol <=> S-Adenosyl-L-homocysteine + 5-Methoxy-2-methyl-3-(all-trans-polyprenyl)benzene-1,4-diol (R09737, EC 2.1.1.201). Catalysed by 2-methoxy-6-polyprenyl-1,4-benzoquinol methylase: PAAG_08127.
7. 5-Methoxy-2-methyl-3-(all-trans-polyprenyl)benzene-1,4-diol => 2-Polyprenyl-3-methyl-6-methoxy-1,4-benzoquinone. Reaction R13456.
8. 2-Polyprenyl-3-methyl-6-methoxy-1,4-benzoquinone => 2-Polyprenyl-3-methyl-5-hydroxy-6-methoxy-1,4-benzoquinone. 2-Polyprenyl-3-methyl-6-methoxy-1,4-benzoquinone + NADH + Oxygen <=> 2-Polyprenyl-3-methyl-5-hydroxy-6-methoxy-1,4-benzoquinone + NAD+ + H2O (R13408, EC 1.14.13.253). Catalysed by 3-demethoxyubiquinone 3-hydroxylase (NADH): PAAG_03346.
9. 2-Polyprenyl-3-methyl-5-hydroxy-6-methoxy-1,4-benzoquinone => Ubiquinone. 2-Polyprenyl-3-methyl-5-hydroxy-6-methoxy-1,4-benzoquinone + S-Adenosyl-L-methionine <=> Ubiquinone + S-Adenosyl-L-homocysteine (R08781, EC 2.1.1.64). Catalysed by polyprenyldihydroxybenzoate methyltransferase / 3-demethylubiquinol 3-O-methyltransferase: PAAG_07075.

## Reaction sequence 3
1. IMP => N6-(1,2-Dicarboxyethyl)-AMP. GTP + IMP + L-Aspartate <=> GDP + Orthophosphate + N6-(1,2-Dicarboxyethyl)-AMP (R01135, EC 6.3.4.4). Catalysed by adenylosuccinate synthase: PAAG_02170.
2. N6-(1,2-Dicarboxyethyl)-AMP => AMP. N6-(1,2-Dicarboxyethyl)-AMP <=> Fumarate + AMP (R01083, EC 4.3.2.2). Catalysed by adenylosuccinate lyase: PAAG_04974.
3. AMP => ADP. ATP + AMP <=> 2 ADP (R00127, EC 2.7.4.3). Catalysed by adenylate kinase: PAAG_08019; adenylate kinase: PAAG_08695. Alternatively: Nucleoside triphosphate + AMP <=> NDP + ADP (R00333, EC 2.7.4.10). Catalysed by nucleoside-triphosphate--adenylate kinase: PAAG_05586.
4. ADP => ATP. ATP + NDP <=> ADP + Nucleoside triphosphate (R00331, EC 2.7.4.6). Catalysed by nucleoside-diphosphate kinase: PAAG_04291.

## Reaction sequence 4
1. UMP <=> UDP. ATP + UMP <=> ADP + UDP (R00158, EC 2.7.4.14). Catalysed by UMP-CMP kinase: PAAG_06700.
2. UDP <=> UTP. ATP + UDP <=> ADP + UTP (R00156, EC 2.7.4.6). Catalysed by nucleoside-diphosphate kinase: PAAG_04291.
3. UTP => CTP. ATP + UTP + Ammonia <=> ADP + Orthophosphate + CTP (R00571, EC 6.3.4.2). Catalysed by CTP synthase: PAAG_07312. Alternatively: ATP + UTP + L-Glutamine + H2O <=> ADP + Orthophosphate + CTP + L-Glutamate (R00573, EC 6.3.4.2). Catalysed by CTP synthase: PAAG_07312.
4. CTP <=> CDP. ATP + CDP <=> ADP + CTP (R00570, EC 2.7.4.6). Catalysed by nucleoside-diphosphate kinase: PAAG_04291.

## Reaction sequence 5
1. Pimeloyl-[acyl-carrier protein] => 8-Amino-7-oxononanoate. Pimeloyl-[acyl-carrier protein] + L-Alanine <=> 8-Amino-7-oxononanoate + Acyl-carrier protein + CO2 (R10124, EC 2.3.1.47). Catalysed by 8-amino-7-oxononanoate synthase: PAAG_08155.
2. New starting compound: Pimeloyl-CoA => 8-Amino-7-oxononanoate. Pimeloyl-CoA + L-Alanine <=> 8-Amino-7-oxononanoate + CoA + CO2 (R03210, EC 2.3.1.47). Catalysed by 8-amino-7-oxononanoate synthase: PAAG_08155.
3. 8-Amino-7-oxononanoate => 7,8-Diaminononanoate. S-Adenosyl-L-methionine + 8-Amino-7-oxononanoate <=> S-Adenosyl-4-methylthio-2-oxobutanoate + 7,8-Diaminononanoate (R03231, EC 2.6.1.62). Catalysed by bifunctional dethiobiotin synthetase / spermidine---8-amino-7-oxononanoate transaminase: PAAG_08156.
4. 7,8-Diaminononanoate => Dethiobiotin. ATP + 7,8-Diaminononanoate + CO2 <=> ADP + Orthophosphate + Dethiobiotin (R03182, EC 6.3.3.3). Catalysed by bifunctional dethiobiotin synthetase / spermidine---8-amino-7-oxononanoate transaminase: PAAG_08156.
5. Dethiobiotin => Biotin. Dethiobiotin + Sulfur donor + 2 S-Adenosyl-L-methionine + 2 e- + 2 H+ <=> Biotin + 2 L-Methionine + 2 5'-Deoxyadenosine (R01078, EC 2.8.1.6). Catalysed by biotin synthase: PAAG_08157.

## Reaction sequence 6 (genes listed for only part of it)
1. Glycine + NAD+ => ADP-5-ethyl-4-methylthiazole-2-carboxylate. NAD+ + Glycine + [Protein]-L-cysteine <=> ADP-5-ethyl-4-methylthiazole-2-carboxylate + Nicotinamide + [Protein]-dehydroalanine + 3 H2O (R10685, EC 2.4.2.60). Catalysed by cysteine-dependent adenosine diphosphate thiazole synthase: PAAG_01125.
2. ADP-5-ethyl-4-methylthiazole-2-carboxylate => 2-(2-Carboxy-4-methylthiazol-5-yl)ethyl phosphate. Reaction R10711.
3. New starting compound: Pyridoxal phosphate => 4-Amino-2-methyl-5-(phosphooxymethyl)pyrimidine. Reaction R10686.
4. 4-Amino-2-methyl-5-(phosphooxymethyl)pyrimidine => 4-Amino-5-hydroxymethyl-2-methylpyrimidine diphosphate. ATP + 4-Amino-2-methyl-5-(phosphooxymethyl)pyrimidine <=> ADP + 4-Amino-5-hydroxymethyl-2-methylpyrimidine diphosphate (R04509, EC 2.7.4.7). Catalysed by hydroxymethylpyrimidine/phosphomethylpyrimidine kinase / thiaminase: PAAG_06485.
5. 4-Amino-5-hydroxymethyl-2-methylpyrimidine diphosphate + 2-(2-Carboxy-4-methylthiazol-5-yl)ethyl phosphate => Thiamin monophosphate. 4-Amino-5-hydroxymethyl-2-methylpyrimidine diphosphate + 2-(2-Carboxy-4-methylthiazol-5-yl)ethyl phosphate <=> Thiamin monophosphate + Diphosphate + CO2 (R10712, EC 2.5.1.3). Catalysed by thiamine-phosphate diphosphorylase / hydroxyethylthiazole kinase: PAAG_02219.
6. Thiamin monophosphate => Thiamine. Thiamin monophosphate + H2O <=> Thiamine + Orthophosphate (R02135, EC 3.1.3.1). Catalysed by alkaline phosphatase: PAAG_06780.
7. Thiamine => Thiamin diphosphate. ATP + Thiamine <=> AMP + Thiamin diphosphate (R00619, EC 2.7.6.2). Catalysed by thiamine pyrophosphokinase: PAAG_00181.

## Reaction sequence 7
1. Tetrahydrofolate => 5,10-Methylenetetrahydrofolate. 5,10-Methylenetetrahydrofolate + Glycine + H2O <=> Tetrahydrofolate + L-Serine (R00945, EC 2.1.2.1). Catalysed by glycine hydroxymethyltransferase: PAAG_07412, PAAG_08512.
2. 5,10-Methylenetetrahydrofolate <=> 5,10-Methenyltetrahydrofolate. 5,10-Methylenetetrahydrofolate + NADP+ <=> 5,10-Methenyltetrahydrofolate + NADPH (R01220, EC 1.5.1.5). Catalysed by methylenetetrahydrofolate dehydrogenase (NADP+) / methenyltetrahydrofolate cyclohydrolase / formyltetrahydrofolate synthetase: PAAG_08349.
3. 5,10-Methenyltetrahydrofolate <=> 10-Formyltetrahydrofolate. 5,10-Methenyltetrahydrofolate + H2O <=> 10-Formyltetrahydrofolate + H+ (R01655, EC 3.5.4.9). Catalysed by methylenetetrahydrofolate dehydrogenase (NADP+) / methenyltetrahydrofolate cyclohydrolase / formyltetrahydrofolate synthetase: PAAG_08349.
4. 10-Formyltetrahydrofolate => Tetrahydrofolate. Tetrahydrofolate + Formate + ATP <=> ADP + Orthophosphate + 10-Formyltetrahydrofolate (R00943, EC 6.3.4.3). Catalysed by methylenetetrahydrofolate dehydrogenase (NADP+) / methenyltetrahydrofolate cyclohydrolase / formyltetrahydrofolate synthetase: PAAG_08349.

## Reaction sequence 8
1. L-Glutamate => gamma-L-Glutamyl-L-cysteine. ATP + L-Glutamate + L-Cysteine <=> ADP + Orthophosphate + gamma-L-Glutamyl-L-cysteine (R00894, EC 6.3.2.2). Catalysed by glutamate---cysteine ligase catalytic subunit: PAAG_04016; glutamate---cysteine ligase regulatory subunit: PAAG_05860.
2. gamma-L-Glutamyl-L-cysteine => Glutathione. ATP + gamma-L-Glutamyl-L-cysteine + Glycine <=> ADP + Orthophosphate + Glutathione (R00497, EC 6.3.2.3). Catalysed by glutathione synthase: PAAG_00462.

## Reaction sequence 9
1. Octanoyl-[acp] => [Glycine cleavage system H]-N6-octanoyl-L-lysine. Octanoyl-[acp] + Glycine cleavage system H <=> [Glycine cleavage system H]-N6-octanoyl-L-lysine + Acyl-carrier protein (R12428, EC 2.3.1.181). Catalysed by lipoyl(octanoyl) transferase 2: PAAG_05951.
2. [Glycine cleavage system H]-N6-octanoyl-L-lysine => Dihydrolipoylprotein. [Glycine cleavage system H]-N6-octanoyl-L-lysine + [Fe-S] cluster scaffold protein carrying a [4Fe-4S]2+ cluster + 2 S-Adenosyl-L-methionine + 2 Reduced [2Fe-2S] ferredoxin + 8 H+ <=> Dihydrolipoylprotein + [Fe-S] cluster scaffold protein + 2 Hydrogen sulfide + 4 Fe2+ + 2 L-Methionine + 2 5'-Deoxyadenosine + 2 Oxidized [2Fe-2S] ferredoxin (R12424, EC 2.8.1.8). Catalysed by lipoyl synthase: PAAG_05935.

## Reaction sequence 10 (genes listed for only part of it)
1. L-Glutamate => L-Glutamyl-tRNA(Glu). tRNA(Glu) + L-Glutamate + ATP <=> L-Glutamyl-tRNA(Glu) + Diphosphate + AMP (R05578, EC 6.1.1.17). Catalysed by glutamyl-tRNA synthetase: PAAG_02071, PAAG_06631.
2. L-Glutamyl-tRNA(Glu) => (S)-4-Amino-5-oxopentanoate. Reaction R04109.
3. (S)-4-Amino-5-oxopentanoate => 5-Aminolevulinate. 5-Aminolevulinate <=> (S)-4-Amino-5-oxopentanoate (R02272, EC 5.4.3.8). Catalysed by glutamate-1-semialdehyde 2,1-aminomutase: PAAG_06924.
4. 5-Aminolevulinate => Porphobilinogen. Reaction R00036 (PAAG_00299), as in step 2 of reaction sequence 1.
5. Porphobilinogen => Hydroxymethylbilane. Reaction R00084 (PAAG_02418), as in step 3 of reaction sequence 1.
6. Hydroxymethylbilane => Uroporphyrinogen III. Reaction R03165 (PAAG_05032), as in step 4 of reaction sequence 1.
7. Uroporphyrinogen III => Coproporphyrinogen III. Reaction R03197 (PAAG_00799), as in step 5 of reaction sequence 1.
8. Coproporphyrinogen III => Protoporphyrinogen IX. Reaction R03220 (PAAG_08013), as in step 6 of reaction sequence 1.
9. Protoporphyrinogen IX => Protoporphyrin. Reaction R03222 (PAAG_01134), as in step 7 of reaction sequence 1.
10. Protoporphyrin => Heme. Reaction R00310 (PAAG_08770), as in step 8 of reaction sequence 1.

## Reaction sequence 11 (genes listed for only part of it)
1. GTP => 2,5-Diamino-6-(5-phospho-D-ribosylamino)pyrimidin-4(3H)-one. GTP + 4 H2O <=> Formate + 2,5-Diamino-6-(5-phospho-D-ribosylamino)pyrimidin-4(3H)-one + 2 Orthophosphate (R00425, EC 3.5.4.25). Catalysed by GTP cyclohydrolase II: PAAG_00559.
2. 2,5-Diamino-6-(5-phospho-D-ribosylamino)pyrimidin-4(3H)-one => 2,5-Diamino-6-(5-phospho-D-ribitylamino)pyrimidin-4(3H)-one. 2,5-Diamino-6-(5-phospho-D-ribosylamino)pyrimidin-4(3H)-one + NADH + H+ <=> 2,5-Diamino-6-(5-phospho-D-ribitylamino)pyrimidin-4(3H)-one + NAD+ (R09375, EC 1.1.1.302). Catalysed by 2,5-diamino-6-(ribosylamino)-4(3H)-pyrimidinone 5'-phosphate reductase: PAAG_01490. Alternatively: 2,5-Diamino-6-(5-phospho-D-ribosylamino)pyrimidin-4(3H)-one + NADPH + H+ <=> 2,5-Diamino-6-(5-phospho-D-ribitylamino)pyrimidin-4(3H)-one + NADP+ (R09376, EC 1.1.1.302). Catalysed by 2,5-diamino-6-(ribosylamino)-4(3H)-pyrimidinone 5'-phosphate reductase: PAAG_01490.
3. 2,5-Diamino-6-(5-phospho-D-ribitylamino)pyrimidin-4(3H)-one => 5-Amino-6-(5'-phospho-D-ribitylamino)uracil. Reaction R09377.
4. 5-Amino-6-(5'-phospho-D-ribitylamino)uracil => 5-Amino-6-(1-D-ribitylamino)uracil. Reaction R07280.
5. New starting compound: D-Ribulose 5-phosphate => L-3,4-Dihydroxybutan-2-one 4-phosphate. D-Ribulose 5-phosphate <=> L-3,4-Dihydroxybutan-2-one 4-phosphate + Formate (R07281, EC 4.1.99.12). Catalysed by 3,4-dihydroxy 2-butanone 4-phosphate synthase: PAAG_04981.
6. 5-Amino-6-(1-D-ribitylamino)uracil + L-3,4-Dihydroxybutan-2-one 4-phosphate => 6,7-Dimethyl-8-(D-ribityl)lumazine. 5-Amino-6-(1-D-ribitylamino)uracil + L-3,4-Dihydroxybutan-2-one 4-phosphate <=> 6,7-Dimethyl-8-(D-ribityl)lumazine + 2 H2O + Orthophosphate (R04457, EC 2.5.1.78). Catalysed by 6,7-dimethyl-8-ribityllumazine synthase: PAAG_00851.
7. 6,7-Dimethyl-8-(D-ribityl)lumazine => Riboflavin. 2 6,7-Dimethyl-8-(D-ribityl)lumazine <=> Riboflavin + 5-Amino-6-(1-D-ribitylamino)uracil (R00066, EC 2.5.1.9). Catalysed by riboflavin synthase: PAAG_01934.
8. Riboflavin => FMN. ATP + Riboflavin <=> ADP + FMN (R00549, EC 2.7.1.26). Catalysed by riboflavin kinase: PAAG_01031.
9. FMN => FAD. ATP + FMN <=> Diphosphate + FAD (R00161, EC 2.7.7.2). Catalysed by FAD synthetase: PAAG_03971.

## Reaction sequence 12 (genes listed for only part of it)
1. L-Glutamyl-tRNA(Glu) => (S)-4-Amino-5-oxopentanoate. Reaction R04109.
2. (S)-4-Amino-5-oxopentanoate => 5-Aminolevulinate. Reaction R02272 (PAAG_06924), as in step 3 of reaction sequence 10.
3. 5-Aminolevulinate => Porphobilinogen. Reaction R00036 (PAAG_00299), as in step 2 of reaction sequence 1.
4. Porphobilinogen => Hydroxymethylbilane. Reaction R00084 (PAAG_02418), as in step 3 of reaction sequence 1.
5. Hydroxymethylbilane => Uroporphyrinogen III. Reaction R03165 (PAAG_05032), as in step 4 of reaction sequence 1.
6. Uroporphyrinogen III => Precorrin 2. 2 S-Adenosyl-L-methionine + Uroporphyrinogen III <=> 2 S-Adenosyl-L-homocysteine + Precorrin 2 (R03194, EC 2.1.1.107). Catalysed by uroporphyrin-III C-methyltransferase: PAAG_05942.
7. Precorrin 2 => Sirohydrochlorin. Precorrin 2 + NAD+ <=> Sirohydrochlorin + NADH + H+ (R03947, EC 1.3.1.76). Catalysed by precorrin-2 dehydrogenase / sirohydrochlorin ferrochelatase: PAAG_00047.
8. Sirohydrochlorin => Siroheme. Siroheme + 2 H+ <=> Fe2+ + Sirohydrochlorin (R02864, EC 4.99.1.4). Catalysed by precorrin-2 dehydrogenase / sirohydrochlorin ferrochelatase: PAAG_00047.

## Reaction sequence 13 (genes listed for only part of it)
1. L-Glutamyl-tRNA(Glu) => (S)-4-Amino-5-oxopentanoate. Reaction R04109.
2. (S)-4-Amino-5-oxopentanoate => 5-Aminolevulinate. Reaction R02272 (PAAG_06924), as in step 3 of reaction sequence 10.
3. 5-Aminolevulinate => Porphobilinogen. Reaction R00036 (PAAG_00299), as in step 2 of reaction sequence 1.
4. Porphobilinogen => Hydroxymethylbilane. Reaction R00084 (PAAG_02418), as in step 3 of reaction sequence 1.
5. Hydroxymethylbilane => Uroporphyrinogen III. Reaction R03165 (PAAG_05032), as in step 4 of reaction sequence 1.
6. Uroporphyrinogen III => Coproporphyrinogen III. Reaction R03197 (PAAG_00799), as in step 5 of reaction sequence 1.
7. Coproporphyrinogen III => Coproporphyrin III. Coproporphyrinogen III + 3 Oxygen <=> Coproporphyrin III + 3 Hydrogen peroxide (R04178, EC 1.3.3.15). Catalysed by protoporphyrinogen/coproporphyrinogen III oxidase: PAAG_01134.
8. Coproporphyrin III => Fe-coproporphyrin III. Fe-coproporphyrin III + 2 H+ <=> Coproporphyrin III + Fe2+ (R11329, EC 4.99.1.9). Catalysed by protoporphyrin/coproporphyrin ferrochelatase: PAAG_08770.
9. Fe-coproporphyrin III => Heme. Reaction R11522.

## Reaction sequence 14 (genes listed for only part of it)
1. L-Tryptophan => L-Formylkynurenine. L-Tryptophan + Oxygen <=> L-Formylkynurenine (R00678, EC 1.13.11.52). Catalysed by indoleamine 2,3-dioxygenase: PAAG_05853, PAAG_06866.
2. L-Formylkynurenine => L-Kynurenine. Reaction R01959.
3. L-Kynurenine => 3-Hydroxy-L-kynurenine. L-Kynurenine + Oxygen + NADPH + H+ <=> 3-Hydroxy-L-kynurenine + NADP+ + H2O (R01960, EC 1.14.13.9). Catalysed by kynurenine 3-monooxygenase: PAAG_06396.
4. 3-Hydroxy-L-kynurenine => 3-Hydroxyanthranilate. 3-Hydroxy-L-kynurenine + H2O <=> 3-Hydroxyanthranilate + L-Alanine (R02668, EC 3.7.1.3). Catalysed by kynureninase: PAAG_01419.
5. 3-Hydroxyanthranilate => 2-Amino-3-carboxymuconate semialdehyde. 3-Hydroxyanthranilate + Oxygen <=> 2-Amino-3-carboxymuconate semialdehyde (R02665, EC 1.13.11.6). Catalysed by 3-hydroxyanthranilate 3,4-dioxygenase: PAAG_04757 (PAAG_11922).
6. 2-Amino-3-carboxymuconate semialdehyde => Quinolinate. Quinolinate + H2O <=> 2-Amino-3-carboxymuconate semialdehyde (R04293). Non-enzymatic.
7. Quinolinate => Nicotinate D-ribonucleotide. Nicotinate D-ribonucleotide + Diphosphate + CO2 <=> Quinolinate + 5-Phospho-alpha-D-ribose 1-diphosphate (R03348, EC 2.4.2.19). Catalysed by nicotinate-nucleotide pyrophosphorylase (carboxylating): PAAG_08856.
8. Nicotinate D-ribonucleotide => Deamino-NAD+. ATP + Nicotinate D-ribonucleotide <=> Diphosphate + Deamino-NAD+ (R03005, EC 2.7.7.1, 2.7.7.18). Catalysed by nicotinamide mononucleotide adenylyltransferase: PAAG_08131.
9. Deamino-NAD+ => NAD+. ATP + Deamino-NAD+ + L-Glutamine + H2O <=> AMP + Diphosphate + NAD+ + L-Glutamate (R00257, EC 6.3.5.1). Catalysed by NAD+ synthase (glutamine-hydrolysing): PAAG_04464.

## Reaction sequence 15 (genes listed for only part of it)
1. L-Glutamine => Carbamoyl phosphate. 2 ATP + L-Glutamine + HCO3- + H2O <=> 2 ADP + Orthophosphate + L-Glutamate + Carbamoyl phosphate (R00575, EC 6.3.5.5). Catalysed by carbamoyl-phosphate synthase large subunit: PAAG_04686; carbamoyl-phosphate synthase small subunit: PAAG_00394; carbamoyl-phosphate synthase / aspartate carbamoyltransferase: PAAG_05242.
2. Carbamoyl phosphate => N-Carbamoyl-L-aspartate. Carbamoyl phosphate + L-Aspartate <=> Orthophosphate + N-Carbamoyl-L-aspartate (R01397, EC 2.1.3.2). Catalysed by carbamoyl-phosphate synthase / aspartate carbamoyltransferase: PAAG_05242.
3. N-Carbamoyl-L-aspartate => (S)-Dihydroorotate. (S)-Dihydroorotate + H2O <=> N-Carbamoyl-L-aspartate (R01993, EC 3.5.2.3). Catalysed by dihydroorotase: PAAG_06147.
4. (S)-Dihydroorotate => Orotate. (S)-Dihydroorotate + Quinone <=> Orotate + Hydroquinone (R01868, EC 1.3.5.2). Catalysed by dihydroorotate dehydrogenase: PAAG_06458.
5. Orotate + 5-Phospho-alpha-D-ribose 1-diphosphate => Orotidine 5'-phosphate. Orotidine 5'-phosphate + Diphosphate <=> Orotate + 5-Phospho-alpha-D-ribose 1-diphosphate (R01870, EC 2.4.2.10). Catalysed by orotate phosphoribosyltransferase: PAAG_00886.
6. Orotidine 5'-phosphate => UMP. Reaction R00965.

## Reaction sequence 16 (genes listed for only part of it)
1. L-Valine <=> 3-Methyl-2-oxobutanoic acid. L-Valine + 2-Oxoglutarate <=> 3-Methyl-2-oxobutanoic acid + L-Glutamate (R01214, EC 2.6.1.42). Catalysed by branched-chain amino acid aminotransferase: PAAG_04401, PAAG_06072.
2. 3-Methyl-2-oxobutanoic acid => 2-Dehydropantoate. 5,10-Methylenetetrahydrofolate + 3-Methyl-2-oxobutanoic acid + H2O <=> Tetrahydrofolate + 2-Dehydropantoate (R01226, EC 2.1.2.11). Catalysed by 3-methyl-2-oxobutanoate hydroxymethyltransferase: PAAG_01227.
3. 2-Dehydropantoate => (R)-Pantoate. (R)-Pantoate + NADP+ <=> 2-Dehydropantoate + NADPH + H+ (R02472, EC 1.1.1.169). Catalysed by 2-dehydropantoate 2-reductase: PAAG_05902.
4. New starting compound: L-Aspartate => beta-Alanine. Reaction R00489.
5. (R)-Pantoate + beta-Alanine => Pantothenate. ATP + (R)-Pantoate + beta-Alanine <=> AMP + Diphosphate + Pantothenate (R02473, EC 6.3.2.1). Catalysed by pantoate--beta-alanine ligase: PAAG_02326.

## Reaction sequence 17 (genes listed for only part of it)
1. Pantothenate => D-4'-Phosphopantothenate. ATP + Pantothenate <=> ADP + D-4'-Phosphopantothenate (R03018, EC 2.7.1.33). Catalysed by type II pantothenate kinase: PAAG_03852.
2. D-4'-Phosphopantothenate => (R)-4'-Phosphopantothenoyl-L-cysteine. ATP + D-4'-Phosphopantothenate + L-Cysteine <=> AMP + Diphosphate + (R)-4'-Phosphopantothenoyl-L-cysteine (R04230, EC 6.3.2.51). Catalysed by phosphopantothenate---cysteine ligase (ATP): PAAG_03857.
3. (R)-4'-Phosphopantothenoyl-L-cysteine => Pantetheine 4'-phosphate. (R)-4'-Phosphopantothenoyl-L-cysteine <=> Pantetheine 4'-phosphate + CO2 (R03269, EC 4.1.1.36). Catalysed by phosphopantothenoylcysteine decarboxylase: PAAG_06442.
4. Pantetheine 4'-phosphate => Dephospho-CoA. Reaction R03035.
5. Dephospho-CoA => CoA. ATP + Dephospho-CoA <=> ADP + CoA (R00130, EC 2.7.1.24). Catalysed by dephospho-CoA kinase: PAAG_07789.

## Reaction sequence 18 (genes listed for only part of it)
1. GTP => (8S)-3',8-Cyclo-7,8-dihydroguanosine 5'-triphosphate. GTP + S-Adenosyl-L-methionine + Reduced acceptor <=> (8S)-3',8-Cyclo-7,8-dihydroguanosine 5'-triphosphate + 5'-Deoxyadenosine + L-Methionine + Acceptor (R09394, EC 4.1.99.22). Catalysed by GTP 3',8-cyclase: PAAG_08545.
2. (8S)-3',8-Cyclo-7,8-dihydroguanosine 5'-triphosphate => Precursor Z. Reaction R11372.
3. Precursor Z => Molybdopterin. Precursor Z + 2 Thiocarboxy-[sulfur-carrier protein] <=> Molybdopterin + 2 Sulfur-carrier protein (R09395, EC 2.8.1.12). Catalysed by molybdopterin synthase catalytic subunit: PAAG_06671.
4. Molybdopterin => Adenylated molybdopterin. ATP + Molybdopterin <=> Diphosphate + Adenylated molybdopterin (R09726, EC 2.7.7.75). Catalysed by gephyrin: PAAG_03898.
5. Adenylated molybdopterin => Molybdoenzyme molybdenum cofactor. Adenylated molybdopterin + Molybdate <=> Molybdoenzyme molybdenum cofactor + AMP + H2O (R09735, EC 2.10.1.1). Catalysed by gephyrin: PAAG_03898.

## Further reactions
* Malonyl-[acp] methyl ester => 3-Ketoglutaryl-[acp] methyl ester. Malonyl-[acp] methyl ester + Malonyl-[acyl-carrier protein] <=> 3-Ketoglutaryl-[acp] methyl ester + CO2 + Acyl-carrier protein (R10115, EC 2.3.1.179). Catalysed by 3-oxoacyl-[acyl-carrier-protein] synthase II: PAAG_02228 (PAAG_11454).
* 3-Ketoglutaryl-[acp] methyl ester => 3-Hydroxyglutaryl-[acp] methyl ester. 3-Ketoglutaryl-[acp] methyl ester + NADPH + H+ <=> 3-Hydroxyglutaryl-[acp] methyl ester + NADP+ (R10116, EC 1.1.1.100). Catalysed by 3-oxoacyl-[acyl-carrier protein] reductase: PAAG_01870.
* Glutaryl-[acp] methyl ester => 3-Ketopimeloyl-[acp] methyl ester. Glutaryl-[acp] methyl ester + Malonyl-[acyl-carrier protein] <=> 3-Ketopimeloyl-[acp] methyl ester + CO2 + Acyl-carrier protein (R10119, EC 2.3.1.179). Catalysed by 3-oxoacyl-[acyl-carrier-protein] synthase II: PAAG_02228.
* 3-Ketopimeloyl-[acp] methyl ester => 3-Hydroxypimeloyl-[acp] methyl ester. 3-Ketopimeloyl-[acp] methyl ester + NADPH + H+ <=> 3-Hydroxypimeloyl-[acp] methyl ester + NADP+ (R10120, EC 1.1.1.100). Catalysed by 3-oxoacyl-[acyl-carrier protein] reductase: PAAG_01870.
* D-Fructose 6-phosphate => D-Mannose 6-phosphate. D-Mannose 6-phosphate <=> D-Fructose 6-phosphate (R00772, EC 5.3.1.8). Catalysed by mannose-6-phosphate isomerase: PAAG_00557.
* D-Mannose 6-phosphate <=> D-Mannose 1-phosphate (R01818, EC 5.4.2.8). Catalysed by phosphomannomutase: PAAG_00889.
* D-Mannose 1-phosphate => GDP-mannose. GTP + D-Mannose 1-phosphate <=> Diphosphate + GDP-mannose (R00885, EC 2.7.7.13). Catalysed by mannose-1-phosphate guanylyltransferase: PAAG_02718, PAAG_08174.
* 6-(Hydroxymethyl)-7,8-dihydropterin => Dihydropteroate. 6-(Hydroxymethyl)-7,8-dihydropterin + 4-Aminobenzoate <=> Dihydropteroate + H2O (R03066, EC 2.5.1.15). Catalysed by 2-amino-4-hydroxy-6-hydroxymethyldihydropteridine diphosphokinase / dihydropteroate synthase: PAAG_01324.
* 6-Hydroxymethyl-7,8-dihydropterin diphosphate => Dihydropteroate. 6-Hydroxymethyl-7,8-dihydropterin diphosphate + 4-Aminobenzoate <=> Diphosphate + Dihydropteroate (R03067, EC 2.5.1.15). Catalysed by 2-amino-4-hydroxy-6-hydroxymethyldihydropteridine diphosphokinase / dihydropteroate synthase: PAAG_01324.
* Dihydropteroate => Dihydrofolate. ATP + Dihydropteroate + L-Glutamate <=> ADP + Orthophosphate + Dihydrofolate (R02237, EC 6.3.2.12, 6.3.2.17). Catalysed by folylpolyglutamate synthase: PAAG_07205, PAAG_11708; dihydrofolate synthase: PAAG_07676.
* Dihydrofolate <=> Tetrahydrofolate. Tetrahydrofolate + NAD+ <=> Dihydrofolate + NADH + H+ (R00936, EC 1.5.1.3). Catalysed by dihydrofolate reductase: PAAG_08913.
* Dihydrofolate <=> Tetrahydrofolate. Tetrahydrofolate + NADP+ <=> Dihydrofolate + NADPH + H+ (R00939, EC 1.5.1.3). Catalysed by dihydrofolate reductase: PAAG_08913.
* D-Glucose 1-phosphate => UDP-glucose. UTP + D-Glucose 1-phosphate <=> Diphosphate + UDP-glucose (R00289, EC 2.7.7.9). Catalysed by UTP--glucose-1-phosphate uridylyltransferase: PAAG_06817.
* D-Glucuronate => L-Gulonate. L-Gulonate + NADP+ <=> D-Glucuronate + NADPH + H+ (R01481, EC 1.1.1.2). Catalysed by alcohol dehydrogenase (NADP+): PAAG_02806, PAAG_06863.
* L-Gulonate => L-Gulono-1,4-lactone. L-Gulono-1,4-lactone + H2O <=> L-Gulonate (R02933, EC 3.1.1.17). Catalysed by gluconolactonase: PAAG_07354.
* 2-Oxo-3-hydroxy-4-phosphobutanoate <=> O-Phospho-4-hydroxy-L-threonine. O-Phospho-4-hydroxy-L-threonine + 2-Oxoglutarate <=> 2-Oxo-3-hydroxy-4-phosphobutanoate + L-Glutamate (R05085, EC 2.6.1.52). Catalysed by phosphoserine aminotransferase: PAAG_03613.
* Pyridoxine phosphate => Pyridoxal phosphate. Pyridoxine phosphate + Oxygen <=> Hydrogen peroxide + Pyridoxal phosphate (R00278, EC 1.4.3.5). Catalysed by pyridoxamine 5'-phosphate oxidase: PAAG_02294, PAAG_02323.
* 3-Aminopropanal => beta-Alanine. 3-Aminopropanal + NAD+ + H2O <=> beta-Alanine + NADH + H+ (R00904, EC 1.2.1.3). Catalysed by aldehyde dehydrogenase (NAD+): PAAG_03221, PAAG_05249.
* 8-Amino-7-(carboxyamino)nonanoate => Dethiobiotin. 8-Amino-7-(carboxyamino)nonanoate + ATP <=> Dethiobiotin + ADP + Orthophosphate (R12934, EC 6.3.3.3). Catalysed by bifunctional dethiobiotin synthetase / spermidine---8-amino-7-oxononanoate transaminase: PAAG_08156.
* [Lipoyl-carrier protein E2]-N6-octanoyl-L-lysine => Enzyme N6-(dihydrolipoyl)lysine. [Lipoyl-carrier protein E2]-N6-octanoyl-L-lysine + [Fe-S] cluster scaffold protein carrying a [4Fe-4S]2+ cluster + 2 S-Adenosyl-L-methionine + 2 Reduced [2Fe-2S] ferredoxin + 8 H+ <=> Enzyme N6-(dihydrolipoyl)lysine + [Fe-S] cluster scaffold protein + 2 Hydrogen sulfide + 4 Fe2+ + 2 L-Methionine + 2 5'-Deoxyadenosine + 2 Oxidized [2Fe-2S] ferredoxin (R12423, EC 2.8.1.8). Catalysed by lipoyl synthase: PAAG_05935.
* D-Ribose 5-phosphate + D-Glyceraldehyde 3-phosphate + L-Glutamine => Pyridoxal phosphate. D-Ribose 5-phosphate + D-Glyceraldehyde 3-phosphate + L-Glutamine <=> Pyridoxal phosphate + L-Glutamate + 3 H2O + Orthophosphate (R10089, EC 4.3.3.6). Catalysed by pyridoxal 5'-phosphate synthase pdxS subunit: PAAG_07321; pyridoxal 5'-phosphate synthase pdxT subunit: PAAG_07505.
* 7,8-Dihydroneopterin 3'-triphosphate => 7,8-Dihydroneopterin. 7,8-Dihydroneopterin 3'-triphosphate + 3 H2O <=> 7,8-Dihydroneopterin + 3 Orthophosphate (R04620, EC 3.1.3.1). Catalysed by alkaline phosphatase: PAAG_06780; alkaline phosphatase D: PAAG_02496, PAAG_06179, PAAG_04262 (PAAG_11827).
* Chorismate => 4-Amino-4-deoxychorismate. Chorismate + L-Glutamine <=> 4-Amino-4-deoxychorismate + L-Glutamate (R01716, EC 2.6.1.85). Catalysed by para-aminobenzoate synthetase: PAAG_03540.
* 4-Amino-4-deoxychorismate => 4-Aminobenzoate. 4-Amino-4-deoxychorismate <=> 4-Aminobenzoate + Pyruvate (R05553, EC 4.1.3.38). Catalysed by 4-amino-4-deoxychorismate lyase: PAAG_03388, PAAG_03395.
* Phylloquinone => Phylloquinol. Phylloquinone + NADH + H+ <=> Phylloquinol + NAD+ (R03816, EC 1.6.5.2). Catalysed by NAD(P)H dehydrogenase (quinone): PAAG_05643 (PAAG_12076).
* Heme => Heme O. Heme + H2O + trans,trans-Farnesyl diphosphate <=> Heme O + Diphosphate (R07411, EC 2.5.1.141). Catalysed by heme o synthase: PAAG_03203.
* Heme O => Heme A. Heme O + H2O + 2 Acceptor <=> Heme A + 2 Reduced acceptor (R07412, EC 1.17.99.9). Catalysed by heme a synthase: PAAG_08170.
* GTP => 7,8-Dihydroneopterin 3'-triphosphate. GTP + H2O <=> 7,8-Dihydroneopterin 3'-triphosphate + Formate (R00424, EC 3.5.4.16). Catalysed by GTP cyclohydrolase IA: PAAG_04343.
* 4-Methyl-5-(2-phosphooxyethyl)thiazole + 4-Amino-5-hydroxymethyl-2-methylpyrimidine diphosphate => Thiamin monophosphate. 4-Amino-5-hydroxymethyl-2-methylpyrimidine diphosphate + 4-Methyl-5-(2-phosphooxyethyl)thiazole <=> Diphosphate + Thiamin monophosphate (R03223, EC 2.5.1.3). Catalysed by thiamine-phosphate diphosphorylase / hydroxyethylthiazole kinase: PAAG_02219.
* Menaquinone => Menaquinol. Menaquinone + H+ + NADH <=> Menaquinol + NAD+ (R02964, EC 1.6.5.2). Catalysed by NAD(P)H dehydrogenase (quinone): PAAG_05643.
* NAD+ => NADP+. ATP + NAD+ <=> ADP + NADP+ (R00104, EC 2.7.1.23). Catalysed by NAD+ kinase: PAAG_02545, PAAG_03785.
* 6-Hydroxymethyl-7,8-dihydropterin diphosphate => N-[(7,8-Dihydropterin-6-yl)methyl]-4-(beta-D-ribofuranosyl)aniline 5'-phosphate. 6-Hydroxymethyl-7,8-dihydropterin diphosphate + 4-(beta-D-Ribofuranosyl)aniline 5'-phosphate <=> N-[(7,8-Dihydropterin-6-yl)methyl]-4-(beta-D-ribofuranosyl)aniline 5'-phosphate + Diphosphate (R10339, EC 2.5.1.105). Catalysed by 7,8-dihydropterin-6-yl-methyl-4-(beta-D-ribofuranosyl)aminobenzene 5'-phosphate synthase: PAAG_01420.
* Dihydrofolate <=> Folate. Dihydrofolate + NAD+ <=> Folate + NADH + H+ (R02235, EC 1.5.1.3). Catalysed by dihydrofolate reductase: PAAG_08913.
* Folate => Tetrahydrofolate. Tetrahydrofolate + 2 NAD+ <=> Folate + 2 NADH + 2 H+ (R00937, EC 1.5.1.3). Catalysed by dihydrofolate reductase: PAAG_08913.
* Tetrahydrofolate <=> THF-L-glutamate. ATP + Tetrahydrofolate + L-Glutamate <=> ADP + Orthophosphate + THF-L-glutamate (R00942, EC 6.3.2.17). Catalysed by folylpolyglutamate synthase: PAAG_07205, PAAG_11708.
* Folate => Tetrahydrofolate. Tetrahydrofolate + 2 NADP+ <=> Folate + 2 NADPH + 2 H+ (R00940, EC 1.5.1.3). Catalysed by dihydrofolate reductase: PAAG_08913.
* Dihydrofolate <=> Folate. Dihydrofolate + NADP+ <=> Folate + NADPH + H+ (R02236, EC 1.5.1.3). Catalysed by dihydrofolate reductase: PAAG_08913.
* Thiamine => 5-(2-Hydroxyethyl)-4-methylthiazole + 4-Amino-5-hydroxymethyl-2-methylpyrimidine. Thiamine + H2O <=> 4-Amino-5-hydroxymethyl-2-methylpyrimidine + 5-(2-Hydroxyethyl)-4-methylthiazole + H+ (R02133, EC 3.5.99.2). Catalysed by hydroxymethylpyrimidine/phosphomethylpyrimidine kinase / thiaminase: PAAG_06485.
* 4-Amino-5-hydroxymethyl-2-methylpyrimidine => 4-Amino-2-methyl-5-(phosphooxymethyl)pyrimidine. ATP + 4-Amino-5-hydroxymethyl-2-methylpyrimidine <=> ADP + 4-Amino-2-methyl-5-(phosphooxymethyl)pyrimidine (R03471, EC 2.7.1.49). Catalysed by hydroxymethylpyrimidine/phosphomethylpyrimidine kinase / thiaminase: PAAG_06485.
* 5-(2-Hydroxyethyl)-4-methylthiazole => 4-Methyl-5-(2-phosphooxyethyl)thiazole. ATP + 5-(2-Hydroxyethyl)-4-methylthiazole <=> ADP + 4-Methyl-5-(2-phosphooxyethyl)thiazole (R04448, EC 2.7.1.50). Catalysed by thiamine-phosphate diphosphorylase / hydroxyethylthiazole kinase: PAAG_02219.
* Enzyme N6-(dihydrolipoyl)lysine <=> Enzyme N6-(lipoyl)lysine. Enzyme N6-(dihydrolipoyl)lysine + NAD+ <=> Enzyme N6-(lipoyl)lysine + NADH + H+ (R07618, EC 1.8.1.4). Catalysed by dihydrolipoyl dehydrogenase: PAAG_03330.
* Pyridoxal <=> Pyridoxal phosphate. ATP + Pyridoxal <=> ADP + Pyridoxal phosphate (R00174, EC 2.7.1.35). Catalysed by pyridoxine kinase: PAAG_05612.
* L-Methionine => S-Adenosyl-L-methionine. Orthophosphate + Diphosphate + S-Adenosyl-L-methionine <=> ATP + L-Methionine + H2O (R00177, EC 2.5.1.6). Catalysed by S-adenosylmethionine synthetase: PAAG_02901, PAAG_07821.
* Nicotinate => Nicotinate D-ribonucleotide. Nicotinate D-ribonucleotide + Diphosphate + ADP + Orthophosphate <=> Nicotinate + 5-Phospho-alpha-D-ribose 1-diphosphate + ATP + H2O + H+ (R01724, EC 6.3.4.21). Catalysed by nicotinate phosphoribosyltransferase: PAAG_09118.
* Pyridoxine <=> Pyridoxine phosphate. ATP + Pyridoxine <=> ADP + Pyridoxine phosphate (R01909, EC 2.7.1.35). Catalysed by pyridoxine kinase: PAAG_05612.
* 3-(4-Hydroxyphenyl)pyruvate => Homogentisate. 3-(4-Hydroxyphenyl)pyruvate + Oxygen <=> Homogentisate + CO2 (R02521, EC 1.13.11.27). Catalysed by 4-hydroxyphenylpyruvate dioxygenase: PAAG_02615, PAAG_08166.
* L-Cysteine => [Enzyme]-S-sulfanylcysteine. [Enzyme]-cysteine + L-Cysteine <=> [Enzyme]-S-sulfanylcysteine + L-Alanine (R07460, EC 2.8.1.7). Catalysed by cysteine desulfurase: PAAG_05851.
* Retinol <=> Retinal. Retinol + NADP+ <=> Retinal + NADPH + H+ (R08379, EC 1.1.1.300). Catalysed by retinol dehydrogenase 12: PAAG_07863.
* Octanoic acid => [Lipoyl-carrier protein E2]-N6-octanoyl-L-lysine. ATP + Octanoic acid + Lipoyl-carrier protein E2 <=> [Lipoyl-carrier protein E2]-N6-octanoyl-L-lysine + AMP + Diphosphate (R12429, EC 6.3.1.20). Catalysed by lipoate---protein ligase: PAAG_07660.
* 7,8-Dihydrobiopterin => Tetrahydrobiopterin. Tetrahydrobiopterin + NADP+ <=> 7,8-Dihydrobiopterin + NADPH + H+ (R11765, EC 1.5.1.3). Catalysed by dihydrofolate reductase: PAAG_08913.
* THF-polyglutamate <=> THF-polyglutamate. ATP + THF-polyglutamate(n) + L-Glutamate <=> ADP + Orthophosphate + THF-polyglutamate(n+1) (R04241, EC 6.3.2.17). Catalysed by folylpolyglutamate synthase: PAAG_07205, PAAG_11708.

This pathway is Biosynthesis of cofactors - Paracoccidioides lutzii Pb01.
KEGG pathway pbl01240
Class: Pathway map

## Modules complete in this genome
* Ubiquinone biosynthesis, eukaryotes, 4-hydroxybenzoate + polyprenyl-PP => ubiquinone (M00128)
* Adenine ribonucleotide biosynthesis, IMP => ADP,ATP (M00049)
* Pyrimidine ribonucleotide biosynthesis, UMP => UDP/UTP,CDP/CTP (M00052)
* C1-unit interconversion, eukaryotes (M00141)
* Glutathione biosynthesis, glutamate => glutathione (M00118)
* Biotin biosynthesis, pimeloyl-ACP/CoA => biotin (M00123)
* Heme biosynthesis, animals and fungi, glycine => heme (M00868)
* Lipoic acid biosynthesis, eukaryotes, octanoyl-ACP => dihydrolipoyl-H (M00882)
* Pyridoxal phosphate biosynthesis, R5P + glyceraldehyde-3P + glutamine => pyridoxal-P (M00916)
* Thiamine biosynthesis, pyridoxal-5P => TMP/thiamine/TPP (M00898)
